Path2Models BMID000000140386: One carbon pool by folate
Organism: Deinococcus deserti (strain VCD115 / DSM 17065 / LMG 22923)
26 reactions and 26 genes.
The model assigns no subsystems; reactions are grouped by the KEGG pathway of their KEGG reaction, so a group may be only a fragment of its pathway. Arrows are two-way because the pipeline did not curate directions.

- (6R)-5,10-methylenetetrahydrofolate + dUMP <=> dTMP + dihydrofolate(2-) in the intracellular. 5,10-Methylenetetrahydrofolate:dUMP C-methyltransferase (EC 2.1.1.45), encoded by Deide_23040 or MetaCyc_GHOM_2604_MONOMER.
- H(+) + NADH(2-) + dihydrofolate(2-) <=> (6S)-5,6,7,8-tetrahydrofolate + NAD(+) in the intracellular. 5,6,7,8-tetrahydrofolate:NAD+ oxidoreductase (EC 1.5.1.3), encoded by Deide_23020.
- H(+) + NADH(2-) + folate <=> dihydrofolate(2-) + NAD(+) in the intracellular. dihydrofolate:NAD+ oxidoreductase (EC 1.5.1.3), encoded by Deide_23020.
- H(+) + dihydrofolate(2-) + NADPH <=> NADP(+) + (6S)-5,6,7,8-tetrahydrofolate in the intracellular. 5,6,7,8-tetrahydrofolate:NADP+ oxidoreductase (EC 1.5.1.3), encoded by Deide_23020 or MetaCyc_GHOM_2602_MONOMER.
- H(+) + NADPH + folate <=> dihydrofolate(2-) + NADP(+) in the intracellular. dihydrofolate:NADP+ oxidoreductase (EC 1.5.1.3), encoded by Deide_23020.
- H(+) + (6R)-5,10-methylenetetrahydrofolate + NADPH <=> 5-methyltetrahydrofolate(2-) + NADP(+) in the intracellular. 5-methyltetrahydrofolate:NADP+ oxidoreductase (EC 1.5.1.20, 1.7.99.5), encoded by Deide_11110.
- L-methionine zwitterion + (6S)-5,6,7,8-tetrahydrofolate <=> homocysteine zwitterion + 5-methyltetrahydrofolate(2-) in the intracellular. 5-Methyltetrahydrofolate:L-homocysteine S-methyltransferase (EC 2.1.1.13, 2.1.1.14), encoded by Deide_11120 or MetaCyc_GHOM_1261_MONOMER.
- H(+) + NADH(2-) + (6R)-5,10-methylenetetrahydrofolate <=> 5-methyltetrahydrofolate(2-) + NAD(+) in the intracellular. 5-methyltetrahydrofolate:NAD+ oxidoreductase (EC 1.5.1.20), encoded by Deide_11110 or MetaCyc_GHOM_1260_MONOMER.
- 2 H(+) + 2 reduced ferredoxin + (6R)-5,10-methylenetetrahydrofolate <=> 2 oxidized ferredoxin + 5-methyltetrahydrofolate(2-) in the intracellular. 5-methyltetrahydrofolate:ferredoxin oxidoreductase (EC 1.5.7.1), encoded by Deide_11110 or MetaCyc_GHOM_1260_MONOMER.
- H(+) + 5-methyltetrahydrofolate(2-) + dimethyl sulfide <=> trimethylsulfonium + (6S)-5,6,7,8-tetrahydrofolate in the intracellular. Trimethylsulfonium:tetrahydrofolate N-methyltransferase (EC 2.1.1.19), no gene assigned.
- H(+) + N(2)-formyl-N(1)-(5-phospho-D-ribosyl)glycinamide(2-) + (6S)-5,6,7,8-tetrahydrofolate <=> 10-formyltetrahydrofolate(2-) + N(1)-(5-phospho-D-ribosyl)glycinamide(1-) in the intracellular. 10-Formyltetrahydrofolate:5'-phosphoribosylglycinamide formyltransferase (EC 2.1.2.2), encoded by Deide_16360 or Deide_16000 or MetaCyc_GHOM_1860_MONOMER.
- 10-formyltetrahydrofolate(2-) + 5-amino-1-(5-phospho-D-ribosyl)imidazole-4-carboxamide(2-) <=> 5-formamido-1-(5-phospho-D-ribosyl)imidazole-4-carboxamide(2-) + (6S)-5,6,7,8-tetrahydrofolate in the intracellular. 10-Formyltetrahydrofolate:5'-phosphoribosyl-5-amino-4-imidazolecarboxamide formyltransferase (EC 2.1.2.3), encoded by Deide_16000 or Deide_16360 or MetaCyc_GHOM_1819_MONOMER.
- (6R)-5,10-methylenetetrahydrofolate + H2O + glycine <=> L-serine + (6S)-5,6,7,8-tetrahydrofolate in the intracellular. 5,10-Methylenetetrahydrofolate:glycine hydroxymethyltransferase (EC 2.1.2.1), encoded by Deide_20930 or Deide_04960 or MetaCyc_GHOM_3157_MONOMER or MetaCyc_GHOM_1053_MONOMER or MetaCyc_GHOM_2383_MONOMER.
- NH4(+) + dihydrolipoylprotein + (6R)-5,10-methylenetetrahydrofolate <=> (6S)-5,6,7,8-tetrahydrofolate + S(8)-aminomethyldihydrolipoylprotein in the intracellular. S-aminomethyldihydrolipoylprotein:(6S)-tetrahydrofolate aminomethyltransferase (ammonia-forming) (EC 2.1.2.10), encoded by Deide_04960 or Deide_20930.
- H2O + 10-formyltetrahydrofolate(2-) <=> H(+) + formate + (6S)-5,6,7,8-tetrahydrofolate in the intracellular. 10-Formyltetrahydrofolate amidohydrolase (EC 3.5.1.10), encoded by Deide_09620 or MetaCyc_GHOM_1088_MONOMER.
- ATP + formate + (6S)-5,6,7,8-tetrahydrofolate <=> 10-formyltetrahydrofolate(2-) + ADP + phosphate in the intracellular. Formate:tetrahydrofolate ligase (ADP-forming) (EC 3.5.4.9, 6.3.4.3), encoded by Deide_16000 or Deide_16360.
- H2O + (6R)-5,10-methenyltetrahydrofolate <=> H(+) + 10-formyltetrahydrofolate(2-) in the intracellular. 5,10-Methenyltetrahydrofolate 5-hydrolase (decyclizing) (EC 3.5.4.9, 6.3.4.3), encoded by Deide_12261 or Deide_16010 or MetaCyc_GHOM_1392_MONOMER or MetaCyc_GHOM_2287_MONOMER.
- (6S)-5,6,7,8-tetrahydrofolate + N-formylmethionyl-tRNA(fMet) <=> 10-formyltetrahydrofolate(2-) + Met-tRNA(Met) in the intracellular. 10-Formyltetrahydrofolate:L-methionyl-tRNA N-formyltransferase (EC 2.1.2.9), encoded by Deide_23090.
- H2O + N(1)-(5-phospho-D-ribosyl)glycinamide(1-) + (6R)-5,10-methenyltetrahydrofolate <=> 2 H(+) + N(2)-formyl-N(1)-(5-phospho-D-ribosyl)glycinamide(2-) + (6S)-5,6,7,8-tetrahydrofolate in the intracellular. R04326 (EC 2.1.2.2), encoded by Deide_16360.
- 2 H(+) + 2 NADH(2-) + folate <=> (6S)-5,6,7,8-tetrahydrofolate + 2 NAD(+) in the intracellular. 5,6,7,8-tetrahydrofolate:NAD+ oxidoreductase (EC 1.5.1.3), encoded by Deide_23020.
- (6R)-5,10-methylenetetrahydrofolate + NAD(+) <=> NADH(2-) + (6R)-5,10-methenyltetrahydrofolate in the intracellular. 5,10-methylenetetrahydrofolate:NAD+ oxidoreductase (EC 1.5.1.15, 1.5.1.5), encoded by Deide_12261 or Deide_16010 or MetaCyc_GHOM_1392_MONOMER.
- (6R)-5,10-methylenetetrahydrofolate + NADP(+) <=> (6R)-5,10-methenyltetrahydrofolate + NADPH in the intracellular. 5,10-methylenetetrahydrofolate:NADP+ oxidoreductase (EC 1.5.1.5), encoded by Deide_12261 or Deide_16010 or MetaCyc_GHOM_1392_MONOMER.
- H(+) + ATP + 5-Formyltetrahydrofolate <=> H(+) + (6R)-5,10-methenyltetrahydrofolate + ADP + phosphate in the intracellular. 5-Formyltetrahydrofolate cyclo-ligase (ADP-forming) (EC 6.3.3.2), encoded by Deide_17890 or Deide_21820.
- H2O + (6R)-5,10-methenyltetrahydrofolate <=> H(+) + 5-Formyltetrahydrofolate in the intracellular. S-Aminomethyldihydrolipoylprotein:(6S)-tetrahydrofolate aminomethyltransferase (ammonia-forming) (EC 2.1.2.10), encoded by Deide_04960.
- 2 H(+) + 2 NADPH + folate <=> 2 NADP(+) + (6S)-5,6,7,8-tetrahydrofolate in the intracellular. 5,6,7,8-tetrahydrofolate:NADP+ oxidoreductase (EC 1.5.1.3), encoded by Deide_23020.
- D-alanine zwitterion + (6R)-5,10-methylenetetrahydrofolate + H2O <=> 2-methylserine zwitterion + (6S)-5,6,7,8-tetrahydrofolate in the intracellular. 5,10-Methylenetetrahydrofolate:D-alanine 2-hydroxymethyltransferase (EC 2.1.2.7), encoded by Deide_04960 or Deide_20930.

Genes: Deide_16360, Deide_16000, MetaCyc_GHOM_1860_MONOMER, MetaCyc_GHOM_1819_MONOMER, Deide_23040, MetaCyc_GHOM_2604_MONOMER, Deide_20930, Deide_04960, MetaCyc_GHOM_3157_MONOMER, MetaCyc_GHOM_1053_MONOMER, MetaCyc_GHOM_2383_MONOMER, Deide_11120, MetaCyc_GHOM_1261_MONOMER, Deide_09620, MetaCyc_GHOM_1088_MONOMER, Deide_23020, MetaCyc_GHOM_2602_MONOMER, Deide_11110, MetaCyc_GHOM_1260_MONOMER, Deide_12261, Deide_16010, MetaCyc_GHOM_1392_MONOMER, MetaCyc_GHOM_2287_MONOMER, Deide_17890, Deide_21820, Deide_23090